One subsystem of AGORA2 Staphylococcus aureus subsp aureus MN8, a genome-scale metabolic model of Staphylococcus aureus subsp aureus MN8, version 2.01: 11 reactions and 12 genes.

1. adenylsuccinate lyase, EC 4.3.2.2
   N6-(1,2-Dicarboxyethyl)-AMP <=> AMP + Fumarate  (cytosol)
   Genes: HMPREF0769_RS08935

2. adenylosuccinate lyase, EC 4.3.2.2
   (S)-2-[5-Amino-1-(5-phospho-D-ribosyl)imidazole-4-carboxamido]succinate <=> 5-Amino-1-(5-Phospho-D-ribosyl)imidazole-4-carboxamide + Fumarate  (cytosol)
   Genes: HMPREF0769_RS08935

3. Phosphoribosylaminoimidazolecarboxamide Formyltransferase, EC 2.1.2.3
   10-Formyltetrahydrofolate + 5-Amino-1-(5-Phospho-D-ribosyl)imidazole-4-carboxamide <=> 5-Formamido-1-(5-phospho-D-ribosyl)imidazole-4-carboxamide + 5,6,7,8-Tetrahydrofolate  (cytosol)
   Genes: 548470.3.296_12.peg

4. IMP Cyclohydrolase, EC 2.1.2.3, 3.5.4.10
   Water + IMP <=> 5-Formamido-1-(5-phospho-D-ribosyl)imidazole-4-carboxamide  (cytosol)
   Genes: 548470.3.296_12.peg

5. Glutamine Phosphoribosyldiphosphate Amidotransferase, EC 2.4.2.14
   L-glutamine + Water + 5-Phospho-alpha-D-ribose 1-diphosphate => L-glutamate + Diphosphate + 5-Phospho-beta-D-ribosylamine  (cytosol)
   Genes: 548470.3.299.peg

6. phosphoribosylglycinamide synthetase, EC 6.3.4.13
   ATP + Glycine + 5-Phospho-beta-D-ribosylamine => ADP + N1-(5-Phospho-D-ribosyl)glycinamide + proton + hydrogenphosphate  (cytosol)
   Genes: 548470.3.295.peg

7. phosphoribosylglycinamide formyltransferase, irreversible, EC 2.1.2.2
   10-Formyltetrahydrofolate + N1-(5-Phospho-D-ribosyl)glycinamide => N2-Formyl-N1-(5-phospho-D-ribosyl)glycinamide + proton + 5,6,7,8-Tetrahydrofolate  (cytosol)
   Genes: 548470.3.297_3.peg

8. Phosphoribosylformylglycinamidine Synthase, EC 6.3.5.3
   ATP + N2-Formyl-N1-(5-phospho-D-ribosyl)glycinamide + L-glutamine + Water => ADP + 2-(Formamido)-N1-(5-phospho-D-ribosyl)acetamidine + L-glutamate + proton + hydrogenphosphate  (cytosol)
   Genes: 548470.3.300_5.peg or 548470.3.301_6.peg or 548470.3.302_7.peg

9. phosphoribosylaminoimidazole synthase, EC 6.3.3.1
   ATP + 2-(Formamido)-N1-(5-phospho-D-ribosyl)acetamidine => ADP + 5-amino-1-(5-phospho-D-ribosyl)imidazole + 2 proton + hydrogenphosphate  (cytosol)
   Genes: 548470.3.298_8.peg

10. Phosphoribosylaminoimidazole carboxylase, EC 4.1.1.21
   5-amino-1-(5-phospho-D-ribosyl)imidazole + ATP + Bicarbonate => 5-amino-1-(5-phospho-D-ribosyl)imidazole-4-carboxylate + ADP + proton + hydrogenphosphate  (cytosol)
   Genes: 548470.3.304_15.peg or 548470.3.305_22.peg

11. phosphoribosylaminoimidazolesuccinocarboxamide synthase, EC 6.3.2.6
   5-amino-1-(5-phospho-D-ribosyl)imidazole-4-carboxylate + L-aspartate + ATP => (S)-2-[5-Amino-1-(5-phospho-D-ribosyl)imidazole-4-carboxamido]succinate + ADP + proton + hydrogenphosphate  (cytosol)
   Genes: 548470.3.303_10.peg

Genes: HMPREF0769_RS08935, 548470.3.296_12.peg, 548470.3.304_15.peg, 548470.3.305_22.peg, 548470.3.297_3.peg, 548470.3.299.peg, 548470.3.295.peg, 548470.3.298_8.peg, 548470.3.303_10.peg, 548470.3.300_5.peg, 548470.3.301_6.peg, 548470.3.302_7.peg

Subsystem: Purine synthesis